Aminobenzoate degradation - Microbacterium sp. RG1
KEGG pathway mice00627
Organism: Microbacterium sp. RG1 (Prokaryotes > Bacteria > Actinomycetota > Microbacterium)
The steps and any description are KEGG's general ones. This genome's genes are matched to them by orthology.
Only part of this genome's gene assignments is listed here.
Class: Metabolism > Xenobiotics biodegradation and metabolism

Reactions
* Benzoyl phosphate => Benzoate. Benzoyl phosphate + H2O <=> Benzoate + Orthophosphate (R01421, EC 3.6.1.7). Catalysed by acylphosphatase: EHF32_08795.
* Benzamide => Benzoate. Benzamide + H2O <=> Benzoate + Ammonia (R05590, EC 3.5.1.4). Catalysed by amidase: EHF32_11950.
